Cardiolipin Biosynthesis CL(a-15:0/a-15:0/17:0/a-17:0) (SMP0413432)

Organism: Mus musculus
Category: Metabolite Pathway / Metabolic

Description
Cardiolipin (CL) is an important component of the inner mitochondrial membrane where it constitutes about 20% of the total lipid composition. It is essential for the optimal function of numerous enzymes that are involved in mitochondrial energy metabolism (Wikipedia). Cardiolipin biosynthesis occurs mainly in the mitochondria, but there also exists an alternative synthesis route for CDP-diacylglycerol that takes place in the endoplasmic reticulum. This second route may supplement this pathway. All membrane-localized enzymes are coloured dark green in the image. First, dihydroxyacetone phosphate (or glycerone phosphate) from glycolysis is used by the cytosolic enzyme glycerol-3-phosphate dehydrogenase [NAD(+)] to synthesize sn-glycerol 3-phosphate. Second, the mitochondrial outer membrane enzyme glycerol-3-phosphate acyltransferase esterifies an acyl-group to the sn-1 position of sn-glycerol 3-phosphate to form 1-acyl-sn-glycerol 3-phosphate (lysophosphatidic acid or LPA). Third, the enzyme 1-acyl-sn-glycerol-3-phosphate acyltransferase converts LPA into phosphatidic acid (PA or 1,2-diacyl-sn-glycerol 3-phosphate) by esterifying an acyl-group to the sn-2 position of the glycerol backbone. PA is then transferred to the inner mitochondrial membrane to continue cardiolipin synthesis. Fourth, magnesium-dependent phosphatidate cytidylyltransferase catalyzes the conversion of PA into CDP-diacylglycerol. Fifth, CDP-diacylglycerol--glycerol-3-phosphate 3-phosphatidyltransferase synthesizes phosphatidylglycerophosphate (PGP). Sixth, phosphatidylglycerophosphatase and protein-tyrosine phosphatase dephosphorylates PGP to form phosphatidylglycerol (PG). Last, cardiolipin synthase catalyzes the synthesis of cardiolipin by transferring a phosphatidyl group from a second CDP-diacylglycerol to PG. It requires a divalent metal cation cofactor.

Reactions among these elements
1. Dihydroxyacetone phosphate + NADH => Glycerol 3-phosphate + NAD; catalysed by Glycerol-3-phosphate dehydrogenase [NAD(+)], cytoplasmic (Gpd1)

Proteins
Glycerol-3-phosphate dehydrogenase [NAD(+)], cytoplasmic (Gpd1, P13707); Glycerol-3-phosphate dehydrogenase [NAD(+)], cytoplasmic (Gpd1, Q5DTS5); 1-Acyl-sn-glycerol-3-phosphate acyltransferase epsilon (Agpat5, Q9D1E8); 1-acyl-sn-glycerol-3-phosphate acyltransferase epsilon (Agpat5, Q8CGN6); Phosphatidate cytidylyltransferase 2 (Cds2, Q99L43); Phosphatidate cytidylyltransferase 2 (Cds2, Q6NSU1); CDP-diacylglycerol--glycerol-3-phosphate 3-phosphatidyltransferase, mitochondrial (Pgs1, Q8BHF7); CDP-diacylglycerol--glycerol-3-phosphate 3-phosphatidyltransferase, mitochondrial (Pgs1, Q8R4R7); Phosphatidylglycerophosphatase and protein-tyrosine phosphatase 1 (Ptpmt1, Q66GT5); Phosphatidylglycerophosphatase and protein-tyrosine phosphatase 1 (Ptpmt1, Q9D622); Glycerol-3-phosphate acyltransferase; Cardiolipin synthase

Genes in the diagram
Gpam, Crls1

Metabolites
Anteisopentadecanoyl-CoA; CDP-DG(a-15:0/a-15:0); Coenzyme A; Cytidine monophosphate; Cytidine triphosphate; Dihydroxyacetone phosphate; Glycerol 3-phosphate; Hydrogen Ion; NAD; NADH; PG(16:0/16:0); Phosphate; Pyrophosphate; Water

References
PMID 3027100, PMID 3755721, PMID 3015943, PMID 1721057, PMID 16682971, PMID 16141072